DL (cumbof/muODE): L-arginine biosynthesis IV (archaebacteria)
Organism: an organism or community that the file does not name
5 reactions and 5 genes.

1. hydrogen-carbonate:L-glutamine amido-ligase (ADP-forming, carbamate-phosphorylating), EC 6.3.5.5
   H2O + 2 ATP + L-Glutamine + H2CO3 => Phosphate + 2 H+ + 2 ADP + L-Glutamate + Carbamoylphosphate  (cytosol)
   Genes: CP102280_1_1171 and CP102280_1_1172

2. Carbamoyl-phosphate:L-ornithine carbamoyltransferase, EC 2.1.3.3
   Carbamoylphosphate + Ornithine => Phosphate + H+ + Citrulline  (cytosol)
   Genes: CP102280_1_2471

3. L-Citrulline:L-aspartate ligase (AMP-forming), EC 6.3.4.5
   ATP + L-Aspartate + Citrulline => PPi + 2 H+ + AMP + L-Argininosuccinate  (cytosol)
   Genes: CP102280_1_1818

4. 2-(Nomega-L-arginino)succinate arginine-lyase (fumarate-forming), EC 4.3.2.1
   L-Argininosuccinate <=> Fumarate + L-Arginine  (cytosol)
   Genes: CP102280_1_1614

5. rxn07456, EC 6.3.5.5
   2 ATP + NH3 + H2CO3 => Phosphate + 2 H+ + 2 ADP + Carbamoylphosphate  (cytosol)
   Genes: CP102280_1_1171 and CP102280_1_1172

Genes: CP102280_1_1171, CP102280_1_1172, CP102280_1_1614, CP102280_1_2471, CP102280_1_1818